One subsystem of SR_BR (itsamit/BovineGut), a genome-scale metabolic model of an organism or community that the file does not name: 7 reactions and 9 genes.
The model file names no subsystems; reactions are grouped by the subsystem or pathway that their identifiers have in BiGG, VMH, KEGG or MetaCyc, so a group may be only a fragment of its pathway.

1. 2-phenylacetamide amidohydrolase, EC 3.5.1.4
   2-Phenylacetamide + H2O + H+ <=> PACT + NH3  (c0sr)
   Genes: fig|6666666.1104745.peg.2684

2. 2 Hydroxy 6 oxonona 2 4 diene 1 9 dioate succinylhydrolase, EC 3.7.1.-, 3.7.1.14
   2-Hydroxy-6-oxonona-2,4-diene-1,9-dioate + H2O => Succinate + H+ + Oxopent-4-enoate  (c0sr)
   Genes: fig|6666666.1104745.peg.1707

3. 2-hydroxy-6-ketononotrienedioate hydrolase, EC 3.7.1.-, 3.7.1.14
   2-Hydroxy-6-ketononatrienedioate + H2O => H+ + Fumarate + Oxopent-4-enoate  (c0sr)
   Genes: fig|6666666.1104745.peg.1707

4. L-Phenylalanine:2-oxoglutarate aminotransferase, EC 2.6.1.1, 2.6.1.5, 2.6.1.57
   2-Oxoglutarate + L-Phenylalanine <=> L-Glutamate + Phenylpyruvate  (c0sr)
   Genes: fig|6666666.1104745.peg.2553 or fig|6666666.1104745.peg.2901 or (unknown gene and (fig|6666666.1104745.peg.2516))

5. acetaldehyde:NAD+ oxidoreductase (CoA-acetylating), EC 1.2.1.10
   NAD + CoA + Acetaldehyde <=> NADH + Acetyl-CoA + H+  (c0br)
   Genes: fig|6666666.1104739.peg.953

6. L phenylalanine carboxy lyase phenylethylamine forming, EC 4.1.1.28, 4.1.1.53
   L-Phenylalanine + H+ => Phenethylamine + CO2  (c0br)
   Genes: fig|6666666.1104739.peg.1152

7. L-Phenylalanine:2-oxoglutarate aminotransferase, EC 2.6.1.1, 2.6.1.5, 2.6.1.57
   2-Oxoglutarate + L-Phenylalanine <=> L-Glutamate + Phenylpyruvate  (c0br)
   Genes: fig|6666666.1104739.peg.1601 or (unknown gene and (fig|6666666.1104739.peg.611))

Genes: fig|6666666.1104745.peg.2684, fig|6666666.1104745.peg.1707, fig|6666666.1104745.peg.2553, fig|6666666.1104745.peg.2901, fig|6666666.1104745.peg.2516, fig|6666666.1104739.peg.953, fig|6666666.1104739.peg.1152, fig|6666666.1104739.peg.1601, fig|6666666.1104739.peg.611

Subsystem: Phenylalanine metabolism